One subsystem of iSB1139_COBRA (jccvila/Estrelaetal2021_FunctionalAttractors), a genome-scale metabolic model of an organism or community that the file does not name: 13 reactions and 20 genes.

- 5-oxopentanoate + H2O + NADP+ <=> glutarate + 2 H+ + NADPH in the cytoplasm. glutarate-semialdehyde:NAD+ oxidoreductase (EC 1.2.1.20), encoded by 1_PFLU0180.
- alpha-ketoglutarate + N-succinyl-L,L-2,6-diaminopimelate <=> L-glutamate + N-succinyl-2-amino-6-ketopimelate in the cytoplasm. N-succinyldiaminopimelate-aminotransferase N-succinyldiaminopimelate-aminotransferase (EC 2.6.1.17), encoded by (1_PFLU4758) or (1_PFLU1624).
- homoserine + NADP+ <=> H+ + L-aspartate-semialdehyde + NADPH in the cytoplasm. putative homoserine dehydrogenase__homoserine dehydrogenase (EC 1.1.1.3), encoded by (1_PFLU2011) or (1_PFLU5006).
- L-aspartate-semialdehyde + NADP+ + phosphate <=> H+ + L-aspartyl-4-phosphate + NADPH in the cytoplasm. putative aspartate-semialdehyde dehydrogenase__aspartate-semialdehyde dehydrogenase (EC 1.2.1.11), encoded by (1_PFLU4191) or (1_PFLU4192).
- ATP + L-aspartate <=> ADP + L-aspartyl-4-phosphate in the cytoplasm. aspartokinase (EC 2.7.2.4), encoded by 1_PFLU4747.
- L-aspartate-semialdehyde + pyruvate => 2 H2O + L-2,3-dihydrodipicolinate in the cytoplasm. putative dihydrodipicolinate synthase__putative dihydrodipicolinate synthase__putative dihydrodipicolinate synthase__dihydrodipicolinate synthase (EC 4.2.1.52), encoded by (1_PFLU1408) or (1_PFLU1939) or (1_PFLU3405) or (1_PFLU1477).
- H+ + L-2,3-dihydrodipicolinate + NADPH => NADP+ + tetrahydrodipicolinate in the cytoplasm. dihydrodipicolinate reductase (EC 1.3.1.26), encoded by 1_PFLU5267.
- H2O + succinyl-CoA + tetrahydrodipicolinate => CoA + N-succinyl-2-amino-6-ketopimelate in the cytoplasm. DapD; tetrahydrodipicolinate succinylase (EC 2.3.1.117), encoded by 1_PFLU1264.
- H2O + N-succinyl-L,L-2,6-diaminopimelate => L,L-diaminopimelate + succinate in the cytoplasm. succinyl-diaminopimelate desuccinylase (EC 3.5.1.18), encoded by 1_PFLU1259.
- L,L-diaminopimelate <=> meso-diaminopimelate in the cytoplasm. putative diaminopimelate epimerase__diaminopimelate epimerase (EC 5.1.1.7), encoded by (1_PFLU3556) or (1_PFLU5946).
- meso-diaminopimelate => CO2 + L-lysine in the cytoplasm. diaminopimelate decarboxylase (EC 4.1.1.20), encoded by 1_PFLU5945.
- L-lysine + O2 => 5-aminopentanamide + CO2 + H+ + H2O in the cytoplasm. lysine oxygenase (EC 1.13.12.2), encoded by 1_PFLU5595.
- ATP + L-lysine + tRNAlys => AMP + diphosphate + L-lysyl-tRNAlys in the cytoplasm. lysyl-tRNA synthetase (EC 6.1.1.6), encoded by 1_PFLU1228.

Genes: 1_PFLU0180, 1_PFLU4758, 1_PFLU1624, 1_PFLU2011, 1_PFLU5006, 1_PFLU3556, 1_PFLU5946, 1_PFLU5267, 1_PFLU4747, 1_PFLU5595, 1_PFLU5945, 1_PFLU1259, 1_PFLU4191, 1_PFLU4192, 1_PFLU1408, 1_PFLU1939, 1_PFLU3405, 1_PFLU1477, 1_PFLU1264, 1_PFLU1228

Subsystem: Lysine Biosynthesis